Energy Metabolism in an organism or community that the file does not name
Subsystem of SRR9206445.asm1 (Gibbons-Lab/2021_microbiome_course_data), a genome-scale metabolic model of an organism or community that the file does not name. It holds 4 reactions and 3 genes.
The model file names no subsystems; reactions are grouped by the subsystem or pathway that their identifiers have in BiGG, VMH, KEGG or MetaCyc, so a group may be only a fragment of its pathway.

1. Cytochrome-c oxidase (2 protons translocated) periplasm (CYOO2pp), EC 1.9.3.1
   2 Ferrocytochrome C [cytosol] + 4 H+ [cytosol] + 0.5 O2 [cytosol] => 2 Ferricytochrome c [cytosol] + H2O [cytosol] + 2 H+ [periplasm]
   MetaNetX MNXR138189

2. Cytochrome b Cytochrome c electron transfer (CYTBCYTC)
   Ferricytochrome c + Ferrocytochrome c C42H53FeN8O6S2 <=> Ferricytochrome b + Ferrocytochrome C  (cytosol)
   Genes: k141_95_3
   MetaNetX MNXR138199

3. Cytochrome b Menaquinone oxidoreductase (CYTBMQOR2pp)
   2 Ferricytochrome b [cytosol] + Menaquinol 8 [cytosol] => 2 Ferrocytochrome c C42H53FeN8O6S2 [cytosol] + 2 H+ [periplasm] + Menaquinone 8 [cytosol]
   MetaNetX MNXR97034

4. Menaquinone:FAD oxidoreductase (FADMQOR)
   FADH2 + Menaquinone 8 => FAD + Menaquinol 8  (cytosol)
   Genes: k141_74_8 or (k141_74_8 and k141_74_9)
   MetaNetX MNXR99213

Genes: k141_95_3, k141_74_8, k141_74_9